Tyrosine, Tryptophan, and Phenylalanine Metabolism in Paracoccus yeei FDAARGOS 252
Subsystem of EMBL GEMs Paracoccus yeei FDAARGOS 252, a genome-scale metabolic model of Paracoccus yeei FDAARGOS 252. It holds 19 reactions and 28 genes.
The model file names no subsystems; reactions are grouped by the subsystem or pathway that their identifiers have in BiGG, VMH, KEGG or MetaCyc, so a group may be only a fragment of its pathway.

reaction | equation | compartment | EC | gene rule | PMID
3-deoxy-D-arabino-heptulosonate 7-phosphate synthetase | D-Erythrose 4-phosphate + H2O + Phosphoenolpyruvate -> 2-Dehydro-3-deoxy-D-arabino-heptonate 7-phosphate + Phosphate | cytosol | 2.5.1.54 | WP_080622561.1 | -
3-dehydroquinate synthase | 2-Dehydro-3-deoxy-D-arabino-heptonate 7-phosphate -> 3-Dehydroquinate + Phosphate | cytosol | 4.2.3.4 | WP_080622582.1 | -
3-dehydroquinate dehydratase, irreversible | 3-Dehydroquinate -> 3-Dehydroshikimate + H2O | cytosol | 4.2.1.10 | WP_028719161.1 | -
Shikimate dehydrogenase | 3-Dehydroshikimate + H+ + Nicotinamide adenine dinucleotide phosphate - reduced <-> Nicotinamide adenine dinucleotide phosphate + Shikimate | cytosol | 1.1.1.282 | WP_080621258.1 or WP_080622872.1 | -
Shikimate kinase | ATP + Shikimate -> ADP + H+ + Shikimate 5-phosphate | cytosol | 2.7.1.71 | WP_080622583.1 | -
3-phosphoshikimate 1-carboxyvinyltransferase | Phosphoenolpyruvate + Shikimate 5-phosphate <-> 5-O-(1-Carboxyvinyl)-3-phosphoshikimate + Phosphate | cytosol | 2.5.1.19 | WP_080622089.1 | -
Chorismate synthase | 5-O-(1-Carboxyvinyl)-3-phosphoshikimate -> Chorismate + Phosphate | cytosol | 4.2.3.5 | WP_080621986.1 | -
Anthranilate synthase | Chorismate + L-Glutamine -> Anthranilate + L-Glutamate + H+ + Pyruvate | cytosol | 4.1.3.27 | trpE and E2975_RS14845 | -
Anthranilate phosphoribosyltransferase | Anthranilate + 5-Phospho-alpha-D-ribose 1-diphosphate -> Diphosphate + N-(5-Phospho-D-ribosyl)anthranilate | cytosol | 2.4.2.18 | WP_080622047.1 | -
Phosphoribosylanthranilate isomerase (irreversible) | N-(5-Phospho-D-ribosyl)anthranilate -> 1-(2-Carboxyphenylamino)-1-deoxy-D-ribulose 5-phosphate | cytosol | 5.3.1.24 | WP_080620373.1 | -
Indole-3-glycerol-phosphate synthase | 1-(2-Carboxyphenylamino)-1-deoxy-D-ribulose 5-phosphate + H+ -> C'-(3-Indolyl)-glycerol 3-phosphate + CO2 + H2O | cytosol | 4.1.1.48 | WP_080622045.1 | -
Tryptophan synthase (indoleglycerol phosphate) | C'-(3-Indolyl)-glycerol 3-phosphate + L-Serine -> Glyceraldehyde 3-phosphate + H2O + L-Tryptophan | cytosol | 4.2.1.20 | trpA and WP_080620372.1 | -
Tryptophan synthase (indoleglycerol phosphate) | C'-(3-Indolyl)-glycerol 3-phosphate -> Glyceraldehyde 3-phosphate + Indole | cytosol | 4.2.1.20 | trpA | -
Tryptophan synthase (indole) | Indole + L-Serine -> H2O + L-Tryptophan | cytosol | 4.2.1.20 | WP_080620372.1 | -
Phenylalanine transaminase | 2-Oxoglutarate + L-Phenylalanine <-> L-Glutamate + Phenylpyruvate | cytosol | 2.6.1.9 | hisC or WP_080620942.1 or WP_080621592.1 or WP_080621710.1 or WP_080621929.1 or WP_080622049.1 or WP_080622155.1 or WP_080622666.1 or WP_080622668.1 | -
Tyrosine transaminase | 2-Oxoglutarate + L-Tyrosine <-> 3-(4-Hydroxyphenyl)pyruvate + L-Glutamate | cytosol | 2.6.1.1, 2.6.1.5, 2.6.1.57 | hisC or WP_080620942.1 or WP_080621710.1 or WP_080622049.1 or WP_080622155.1 or WP_080622666.1 or WP_080622668.1 | -
Chorismate mutase | Chorismate -> Prephenate | cytosol | 5.4.99.5 | E2975_RS06825 | -
Prephenate dehydrogenase | Nicotinamide adenine dinucleotide + Prephenate -> 3-(4-Hydroxyphenyl)pyruvate + CO2 + Nicotinamide adenine dinucleotide - reduced | cytosol | 1.3.1.12 | E2975_RS06825 or WP_080622089.1 or WP_080622391.1 or WP_080623300.1 | -
Prephenate dehydratase | H+ + Prephenate -> CO2 + H2O + Phenylpyruvate | cytosol | 4.2.1.91 | WP_080620463.1 | -

Genes: WP_080622047.1, trpE, E2975_RS14845, E2975_RS06825, WP_080621986.1, WP_080622561.1, WP_080622582.1, WP_028719161.1, WP_080622045.1, hisC, WP_080620942.1, WP_080621592.1, WP_080621710.1, WP_080621929.1, WP_080622049.1, WP_080622155.1, WP_080622666.1, WP_080622668.1, WP_080622089.1, WP_080622391.1, WP_080623300.1, WP_080620463.1, WP_080620373.1, WP_080621258.1, WP_080622872.1, WP_080622583.1, trpA, WP_080620372.1